A KEGG organism pathway
Organism: Buchnera aphidicola Ak (Acyrthosiphon kondoi) (Prokaryotes > Bacteria > Enterobacteria > Buchnera)
Genes are placed on KEGG's reference pathway by orthology. The organism may not use every step.

## Genes
  rne (BAKON_349): ribonuclease E [K08300; EC 3.1.26.12]
  eno (BAKON_420): phosphopyruvate hydratase [K01689; EC 4.2.1.11]
  pnp (BAKON_376): polynucleotide phosphorylase/polyadenylase [K00962; EC 2.7.7.8]
  rnr (BAKON_573): VacB protein [K12573; EC 3.1.13.1]
  deaD (BAKON_375): ATP-dependent RNA helicase DeaD [K05592; EC 5.6.2.7]
  rho (BAKON_604): transcription termination factor Rho [K03628]
  pfkA (BAKON_307): 6-phosphofructokinase [K00850; EC 2.7.1.11]
  dnaK (BAKON_152): molecular chaperone DnaK [K04043]
  groEL (BAKON_019): chaperonin GroEL [K04077; EC 5.6.1.7]

The pathway described above: RNA degradation - Buchnera aphidicola Ak (Acyrthosiphon kondoi)
KEGG pathway bak03018
Class: Genetic Information Processing > Folding, sorting and degradation

The correct processing, quality control and turnover of cellular RNA molecules are critical to many aspects in the expression of genetic information. In eukaryotes, two major pathways of mRNA decay exist and both pathways are initiated by poly(A) shortening of the mRNA. In the 5' to 3' pathway, this is followed by decapping which then permits the 5' to 3' exonucleolytic degradation of transcripts. In the 3' to 5' pathway, the exosome, a large multisubunit complex, plays a key role. The exosome exists in archaeal cells, too. In bacteria, endoribonuclease E, a key enzyme involved in RNA decay and processing, organizes a protein complex called degradosome. RNase E or R interacts with the phosphate-dependent exoribonuclease polynucleotide phosphorylase, DEAD-box helicases, and additional factors in the RNA-degrading complex.
